One subsystem of Model Exported from COBRA Toolbox (emilpaulitz/PCM), a genome-scale metabolic model of an organism or community that the file does not name: 9 reactions and 7 genes.

1. coproporphyrinogen III oxidase d0, EC 1.3.3.3
   O2, oxygen + 2 H+, proton + Coproporphyrinogen_III + 0.639149 prot_G00279 → 2 H2O, water + Protoporphyrinogen_IX + 2 CO2, carbon dioxide  (chloroplast)
   Genes: ATAre_2_1G12360

2. protoporphyrinogen-IX:oxygen oxidoreductase, EC 1.3.3.4
   3 O2, oxygen + Protoporphyrinogen_IX + 2.22611 prot_G01143 → 3 Hydrogen peroxide + Protoporphyrin  (chloroplast)
   Genes: ATAre_2_4G11760

3. protoheme ferro-lyase (protoporphyrin-forming), EC 4.98.1.1
   Protoporphyrin + Fe2+ + 183.091 prot_O04921 → Heme + 2 H+, proton  (chloroplast)
   Genes: At2g30390

4. protoheme ferro-lyase (protoporphyrin-forming) (reversible), EC 4.98.1.1
   Heme + 2 H+, proton + 0.0271164 prot_O04921 → Protoporphyrin + Fe2+  (chloroplast)
   Genes: At2g30390

5. protoheme ferro-lyase (protoporphyrin-forming), EC 4.98.1.1
   Protoporphyrin + Fe2+ + 40.071 prot_P42043 → Heme + 2 H+, proton  (chloroplast)
   Genes: At5g26030

6. protoheme ferro-lyase (protoporphyrin-forming) (reversible), EC 4.98.1.1
   Heme + 2 H+, proton + 0.02492 prot_P42043 → Protoporphyrin + Fe2+  (chloroplast)
   Genes: At5g26030

7. coproporphyrinogen III oxidase d0, EC 1.3.3.3
   O2, oxygen + 2 H+, proton + Coproporphyrinogen_III + 0.593437 prot_G01112 → 2 H2O, water + Protoporphyrinogen_IX + 2 CO2, carbon dioxide  (chloroplast)
   Genes: ATAre_2_4G13400

8. uroporphyrinogen III decarboxylase d0, EC 4.1.1.37
   4 H+, proton + Uroporphyrinogen_III + 31.9444 prot_G00570 → Coproporphyrinogen_III + 4 CO2, carbon dioxide  (chloroplast)
   Genes: ATAre_2_2G39330

9. uroporphyrinogen III decarboxylase d0, EC 4.1.1.37
   4 H+, proton + Uroporphyrinogen_III + 33.8696 prot_G00825 → Coproporphyrinogen_III + 4 CO2, carbon dioxide  (chloroplast)
   Genes: ATAre_2_3G23930

Subsystem: MetaCyc:heme b biosynthesis I (aerobic)